One subsystem of reduced_model_WT_P2_Bio143 (LewisLabUCSD/iCHO3K), a genome-scale metabolic model of an organism or community that the file does not name: 40 reactions and 50 genes.

- 2-oxoglutarate [mitochondrion] + 2 oxoadipate c6h6o5 [cytosol] ⇌ 2-oxoglutarate [cytosol] + 2 oxoadipate c6h6o5 [mitochondrion]. 2-oxoadipate shuttle (cytosol/mitochondria), encoded by Slc25a21.
- 2-oxoglutarate + 3 hydroxy l kynurenine c10h12n2o4 → l-glutamate(1-) + 4-(2-amino-3-hydroxyphenyl)-2,4-dioxobutanoate in the cytosol. 3-Hydroxy-L-kynurenine:2-oxoglutarate aminotransferase (EC 2.6.1.7), encoded by Aadat or Kyat1.
- 4-(2-amino-3-hydroxyphenyl)-2,4-dioxobutanoate ⇌ h2o + xanthurenic acid in the cytosol. Spontaneous reaction, no gene assigned.
- 2-oxoglutarate + 3 hydroxy l kynurenine c10h12n2o4 ⇌ h2o + l-glutamate(1-) + xanthurenic acid in the cytosol. Kynurenine-Oxoglutarate Transaminase, encoded by Kyat1 or Kyat3 or LOC100771752.
- 2-oxoglutarate + l-kynurenine ⇌ h2o + l-glutamate(1-) + 4-hydroxy-2-quinolinecarboxylic acid in the cytosol. Kynurenine-Oxoglutarate Transaminase, encoded by Kyat1 or Kyat3 or LOC100771752.
- 4-(2-aminophenyl)-2,4-dioxobutanoate ⇌ h2o + 4-hydroxy-2-quinolinecarboxylic acid in the cytosol. 4-(2-Aminophenyl)-2,4-dioxobutanoate dehydratase, no gene assigned.
- 2-oxoglutarate + l-kynurenine → l-glutamate(1-) + 4-(2-aminophenyl)-2,4-dioxobutanoate in the cytosol. L-Kynurenine:2-oxoglutarate aminotransferase (EC 2.6.1.7), encoded by Aadat or Kyat1.
- 2-oxoglutarate + 3-hydroxy-l-kynurenine → l-glutamate(1-) + 4-(2-amino-3-hydroxyphenyl)-2,4-dioxobutanoate in the mitochondrion. 3-Hydroxy-L-kynurenine:2-oxoglutarate aminotransferase (EC 2.6.1.7), encoded by Got2 or LOC100771752 or Kyat3 or Kyat1.
- 4-(2-amino-3-hydroxyphenyl)-2,4-dioxobutanoate ⇌ h2o + xanthurenic acid in the mitochondrion. Spontaneous reaction, no gene assigned.
- 2-oxoglutarate + 3-hydroxy-l-kynurenine ⇌ h2o + l-glutamate(1-) + xanthurenic acid in the mitochondrion. Kynurenine-Oxoglutarate Transaminase, encoded by Aadat.
- 2-oxoglutarate + l-kynurenine ⇌ h2o + l-glutamate(1-) + kynurenate in the mitochondrion. Kynurenine-Oxoglutarate Transaminase, encoded by Kyat3 or Kyat1.
- 4-(2-aminophenyl)-2,4-dioxobutanoate ⇌ h2o + kynurenate in the mitochondrion. 4-(2-Aminophenyl)-2,4-dioxobutanoate dehydratase (mitochondrial), no gene assigned.
- h2o + o2 + 5-hydroxyindoleacetaldehyde → H+ + hydrogen peroxide + 5-hydroxyindoleacetate in the cytosol. 5-Hydroxyindoleacetaldehyde:oxygen oxidoreductase (EC 1.2.3.1), encoded by LOC100759157 or LOC100760212 or LOC100765484 or LOC113830655 or LOC100760504.
- h2o + NAD+ + 5-hydroxyindoleacetaldehyde ⇌ 2 H+ + NADH + 5-hydroxyindoleacetate in the cytosol. 5-Hydroxyindoleacetaldehyde:NAD+ oxidoreductase Tryptophan metabolism EC:1.2.1.3, encoded by Aldh7a1 or LOC100757658 or Aldh1b1.
- o2 + 5-hydroxy-l-tryptophan → 5-hydroxy-n-formylkynurenine in the cytosol. 5-Hydroxy-L-tryptophan:oxygen 2,3-dioxygenase (indole-decyclizing) (EC 1.13.11.52), encoded by Ido2 or Ido1.
- h2o + 5-hydroxy-n-formylkynurenine → H+ + formate + 5-hydroxykynurenine in the cytosol. Arylformamidase, encoded by Afmid.
- H+ + 5-hydroxykynurenine → co2 + 5-hydroxykynurenamine in the cytosol. 5-Hydroxykynurenamine decarboxy-lyase (EC 4.1.1.28), encoded by Ddc.
- o2 + 5-hydroxykynurenamine → ammonium + hydrogen peroxide + 4,6-dihydroxyquinoline in the cytosol. 5-Hydroxykynurenamine:oxygen oxidoreductase(deaminating)(flavin-containing) (EC 1.4.3.4), encoded by LOC100760815 or Maob.
- h2o + n-formylanthranilate ⇌ H+ + formate + anthranilate in the cytosol. N-Formylanthranilate amidohydrolase, encoded by Afmid.
- 2 acetyl-coa ⇌ CoA + acetoacetyl-coa in the cytosol. acetyl-CoA C-acetyltransferase (EC 2.3.1.9), encoded by LOC100760000 or LOC103163371.
- 2 acetyl-coa ⇌ CoA + acetoacetyl-coa in the mitochondrion. acetyl-CoA C-acetyltransferase, mitochondrial, encoded by (Hadha and Hadhb) or Acat1 or LOC103163371.
- H+ + NADH + acetoacetyl-coa ⇌ NAD+ + (s)-3-hydroxybutanoyl-coa in the mitochondrion. 3-hydroxyacyl-CoA dehydrogenase (acetoacetyl-CoA) (mitochondria) (EC 1.1.1.35), encoded by Hsd17b10 or Hadh or (Hadha and Hadhb).
- (s)-3-hydroxybutanoyl-coa ⇌ h2o + crotonoyl-coa in the mitochondrion. 3-hydroxyacyl-CoA dehydratase (3-hydroxybutanoyl-CoA) (mitochondria) (EC 4.2.1.150, 4.2.1.17, 4.2.1.55), encoded by Auh or (Hadha and Hadhb) or Echs1.
- H+ + ubiquinone-10 + glutaryl coenzyme a ⇌ co2 + ubiquinol-10 + crotonoyl-coa in the mitochondrion. Glutaryl Coenzyme A: (Acceptor) 2, 3-Oxidoreductase (Decarboxylating), encoded by Gcdh.
- h2o + NAD+ + indole 3 acetaldehyde c10h9no → 2 H+ + NADH + indole 3 acetate c10h8no2 in the mitochondrion. aldehyde dehydrogenase (indole-3-acetaldehyde, NAD), mitochondrial (EC 1.2.1.3), encoded by Aldh1b1 or Aldh4a1 or Aldh2.
- H+ + FAD + glutaryl coenzyme a → co2 + FADH2 + crotonoyl-coa in the mitochondrion. glutaryl-CoA dehydrogenase (mitochondria) (EC 1.3.8.6, 1.3.99.7), encoded by Gcdh.
- H+ + NADH + acetoacetyl-coa ⇌ NAD+ + (s)-3-hydroxybutanoyl-coa in the peroxisome. 3-hydroxyacyl-CoA dehydrogenase (acetoacetyl-CoA) (peroxisome) (EC 1.1.1.35), encoded by Ehhadh or Hsd17b4.
- (s)-3-hydroxybutanoyl-coa ⇌ h2o + crotonoyl-coa in the peroxisome. 3-hydroxyacyl-CoA dehydratase (3-hydroxybutanoyl-CoA) (perioxisome) (EC 4.2.1.150, 4.2.1.17, 4.2.1.55), encoded by Ehhadh or Hsd17b4 or Ech1.
- 2-oxoglutarate + l-kynurenine → l-glutamate(1-) + 4-(2-aminophenyl)-2,4-dioxobutanoate in the mitochondrion. L-Kynurenine:2-oxoglutarate aminotransferase, mitochondrial (EC 2.6.1.7), encoded by Got2 or LOC100771752 or Kyat3 or Kyat1.
- H+ + l-tryptophan → co2 + tryptamine cytosol in the cytosol. L-Tryptophan decarboxy-lyase (EC 4.1.1.28), encoded by Ddc.
- h2o + o2 + tryptamine cytosol → ammonium + hydrogen peroxide + indole 3 acetaldehyde c10h9no in the cytosol. Tryptamine:oxygen oxidoreductase(deaminating)(flavin-containing) (EC 1.4.3.21, 1.4.3.22, 1.4.3.4), encoded by Maob or LOC100763954 or LOC100760815 or Aoc2.
- h2o + NAD+ + indole 3 acetaldehyde c10h9no → 2 H+ + NADH + indole 3 acetate c10h8no2 in the cytosol. aldehyde dehydrogenase (indole-3-acetaldehyde, NAD) (EC 1.2.1.3), encoded by LOC100756470 or LOC100757371 or Aldh7a1 or Aldh1a2 or LOC100757658 or Aldh3b2 or Aldh1a2 or LOC100755596 or LOC100761706 or LOC100768367 or LOC100768654 or Aldh1a2 or Aldh9a1 or Aldh1a3.
- o2 + melatn c → formyl-n-acetyl-5-methoxykynurenamine in the cytosol. Melatonin:oxygen 2,3-dioxygenase (indole-decyclizing) (EC 1.13.11.52), encoded by Ido2 or Ido1.
- 4 H+ + 3 melatn c + 4 superoxide anion ⇌ 2 h2o + 3 formyl-n-acetyl-5-methoxykynurenamine in the cytosol. RE2439, no gene assigned.
- o2 + l-tryptophan → l formylkynurenine c11h12n2o4 in the cytosol. L-Tryptophan:oxygen 2,3-oxidoreductase (decyclizing) (EC 1.13.11.11, 1.13.11.52), encoded by Tdo2 or Ido2 or Ido1.
- h2o + l formylkynurenine c11h12n2o4 → H+ + formate + l-kynurenine in the cytosol. N-Formyl-L-kynurenine amidohydrolase (EC 3.5.1.9), encoded by Afmid.
- H+ + o2 + NADPH + l-kynurenine → h2o + NADP+ + 3 hydroxy l kynurenine c10h12n2o4 in the cytosol. kynurenine 3-monooxygenase (EC 1.14.13.9), encoded by Kmo.
- H+ + 3 hydroxy l kynurenine c10h12n2o4 → co2 + 3-hydroxykynurenamine in the cytosol. 3-Hydroxykynurenamine decarboxy-lyase (EC 4.1.1.-), encoded by Ddc.
- o2 + 3-hydroxykynurenamine → ammonium + hydrogen peroxide + quinoline-4,8-diol in the cytosol. 3-Hydroxykynurenamine:oxygen oxidoreductase(deaminating)(flavin-containing) (EC 1.4.3.4), encoded by LOC100760815 or Maob.
- h2o + l formylkynurenine c11h12n2o4 → H+ + l-alanine + n-formylanthranilate in the cytosol. L-Formylkynurenine hydrolase (EC 3.7.1.3), encoded by LOC100771448.

Genes: Slc25a21, Aadat, Kyat1, Got2, LOC100771752, Kyat3, Ddc, LOC100760815, Maob, LOC100759157, LOC100760212, LOC100765484, LOC113830655, LOC100760504, Aldh7a1, LOC100757658, Aldh1b1, Ido2, Ido1, LOC100760000, LOC103163371, Hadha, Hadhb, Acat1, LOC100756470, LOC100757371, Aldh1a2, Aldh3b2, LOC100755596, LOC100761706, LOC100768367, LOC100768654, Aldh9a1, Aldh1a3, Aldh4a1, Aldh2, Auh, Echs1, Afmid, Gcdh, Hsd17b10, Hadh, Ehhadh, Hsd17b4, Kmo, LOC100771448, Tdo2, LOC100763954, Aoc2, Ech1

Subsystem: TRYPTOPHAN METABOLISM